Escherichia_coli_str_K_12_substr_MG1655.mat&Lactobacillus_plantarum_JDM1.mat (Aruldoss-Immanuel/Community_model): Pentose phosphate pathway
Organism: Escherichia coli
51 reactions and 52 genes.

1. 5-dehydro-D-gluconate reductase
   5-Dehydro-D-gluconate + H+ + NADPH <-> D-gluconate + NADP+  (unknownCompartment1)
   Genes: 511145.12.peg.4397_org1

2. D-gluconate:NAPD oxidoreductase
   D-gluconate + NADP+ <-> 2-Dehydro-D-gluconate + H+ + NADPH  (unknownCompartment1)
   Genes: 511145.12.peg.3666_org1

3. gluconokinase
   ATP + D-gluconate -> 6-Phospho-D-gluconate + ADP + H+  (unknownCompartment1)
   Genes: 511145.12.peg.3533_org1 or 511145.12.peg.4399_org1

4. 6-phosphogluconate dehydratase
   6-Phospho-D-gluconate -> 2-Dehydro-3-deoxy-D-gluconate 6-phosphate + H2O  (unknownCompartment1)
   Genes: 511145.12.peg.1929_org1

5. 2-dehydro-3-deoxy-phosphogluconate aldolase
   2-Dehydro-3-deoxy-D-gluconate 6-phosphate -> Glyceraldehyde 3-phosphate + pyruvate  (unknownCompartment1)

6. 2-Deoxy-D-ribose-5-phosphate acetaldehyde-lyase
   2-deoxy-D-ribose 5-phosphate(2-) <-> acetaldehyde + Glyceraldehyde 3-phosphate  (unknownCompartment1)
   Genes: 511145.12.peg.4529_org1

7. Transaldolase
   Glyceraldehyde 3-phosphate + Sedoheptulose 7-phosphate <-> D-Erythrose 4-phosphate + D-Fructose 6-phosphate  (unknownCompartment1)
   Genes: 511145.12.peg.2558_org1 or 511145.12.peg.4068_org1 or 511145.12.peg.7_org1 or 511145.12.peg.852_org1

8. Sedoheptulose 1,7-bisphosphate D-glyceraldehyde-3-phosphate-lyase
   Sedoheptulose 1,7-bisphosphate <-> Dihydroxyacetone phosphate + D-Erythrose 4-phosphate  (unknownCompartment1)
   Genes: 511145.12.peg.2174_org1 or 511145.12.peg.3020_org1

9. Transketolase
   D-Erythrose 4-phosphate + D-xylulose 5-phosphate(2-) <-> D-Fructose 6-phosphate + Glyceraldehyde 3-phosphate  (unknownCompartment1)
   Genes: 511145.12.peg.2559_org1 or 511145.12.peg.3029_org1

10. Transketolase
   alpha-D-Ribose 5-phosphate + D-xylulose 5-phosphate(2-) <-> Glyceraldehyde 3-phosphate + Sedoheptulose 7-phosphate  (unknownCompartment1)
   Genes: 511145.12.peg.2559_org1 or 511145.12.peg.3029_org1

11. ATPSedoheptulose 7-phosphate 1-phosphotransferase
   ATP + Sedoheptulose 7-phosphate -> ADP + H+ + Sedoheptulose 1,7-bisphosphate  (unknownCompartment1)
   Genes: 511145.12.peg.4032_org1

12. Phosphogluconate Dehydrogenase
   6-Phospho-D-gluconate + NADP+ -> CO2 + NADPH + D-ribulose 5-phosphate(2-)  (unknownCompartment1)
   Genes: 511145.12.peg.2106_org1

13. Ribulose 5-Phosphate 3-Epimerase
   D-ribulose 5-phosphate(2-) <-> D-xylulose 5-phosphate(2-)  (unknownCompartment1)
   Genes: 511145.12.peg.3479_org1

14. Ribose-5-Phosphate Isomerase
   alpha-D-Ribose 5-phosphate <-> D-ribulose 5-phosphate(2-)  (unknownCompartment1)
   Genes: 511145.12.peg.3009_org1 or 511145.12.peg.4218_org1

15. Deoxyribokinase
   ATP + 2-deoxy-D-ribose -> 2-deoxy-D-ribose 5-phosphate(2-) + ADP + H+  (unknownCompartment1)
   Genes: 511145.12.peg.3877_org1

16. 2-Deoxy-D-Ribose 1-Phosphate 1, 5-Phosphomutase Ec:5.4.2.7
   2-Deoxy-D-ribose 1-phosphate <-> 2-deoxy-D-ribose 5-phosphate(2-)  (unknownCompartment1)
   Genes: 511145.12.peg.4531_org1

17. beta-D-Glucose-6-phosphateNADP+ 1-oxoreductase
   beta-D-glucose 6-phosphate + NADP+ <-> 6-phospho-D-glucono-1,5-lactone + H+ + NADPH  (unknownCompartment1)
   Genes: 511145.12.peg.1930_org1

18. 6-Phosphogluconolactonase
   6-phospho-D-glucono-1,5-lactone + H2O -> 6-Phospho-D-gluconate + H+  (unknownCompartment1)
   Genes: 511145.12.peg.793_org1

19. glucose 6-phosphate dehydrogenase
   D-Glucose 6-phosphate + NADP+ -> 6-phospho-D-glucono-1,5-lactone + H+ + NADPH  (unknownCompartment1)
   Genes: 511145.12.peg.1930_org1

20. Glucose dehydrogenase (ubiquinone-8 as acceptor)
   D-glucose [unknownCompartment3] + H2O [unknownCompartment3] + Ubiquinone-8 [unknownCompartment1] -> D-gluconate [unknownCompartment3] + H+ [unknownCompartment3] + Ubiquinol-8 [unknownCompartment1]
   Genes: 511145.12.peg.127_org1 or 511145.12.peg.864_org1

21. beta-D-Glucose:quinone 1-oxoreductase (menaquinone)
   beta D-glucose + Menaquinone 8 <-> Gluconolactone + Menaquinol 8  (unknownCompartment1)
   Genes: 511145.12.peg.127_org1

22. beta-D-Glucose:quinone 1-oxoreductase (ubiquinone)
   beta D-glucose + Ubiquinone-8 <-> Gluconolactone + Ubiquinol-8  (unknownCompartment1)
   Genes: 511145.12.peg.127_org1

23. L-idonate 5-dehydrogenase
   5-Dehydro-D-gluconate + H+ + NADH <-> L-Idonate + NAD+  (unknownCompartment1)
   Genes: 511145.12.peg.4398_org1

24. L-indonate 5-dehydrogenase (NADP)
   5-Dehydro-D-gluconate + H+ + NADPH -> L-Idonate + NADP+  (unknownCompartment1)
   Genes: 511145.12.peg.4398_org1

25. Phosphopentomutase
   alpha-D-Ribose 1-phosphate <-> alpha-D-Ribose 5-phosphate  (unknownCompartment1)
   Genes: 511145.12.peg.4531_org1

26. Phosphoribosylpyrophosphate Synthetase
   ATP + alpha-D-Ribose 5-phosphate <-> AMP + H+ + 5-Phospho-alpha-D-ribose 1-diphosphate  (unknownCompartment1)
   Genes: 511145.12.peg.1255_org1

27. Ribokinase
   ATP + D-ribose -> ADP + H+ + alpha-D-Ribose 5-phosphate  (unknownCompartment1)
   Genes: 511145.12.peg.3877_org1

28. D-Ribulokinase
   ATP + D-ribulose -> ADP + H+ + D-ribulose 5-phosphate(2-)  (unknownCompartment1)
   Genes: 511145.12.peg.65_org1

29. L-ribulokinase (L-ribulose)
   ATP + L-Ribulose -> ADP + H+ + L-Ribulose 5-phosphate  (unknownCompartment1)
   Genes: 511145.12.peg.65_org1

30. Xylulokinase
   ATP + D-xylulose -> ADP + H+ + D-xylulose 5-phosphate(2-)  (unknownCompartment1)
   Genes: 511145.12.peg.3679_org1

31. Deoxyribokinase
   ATP + 2-deoxy-D-ribose -> 2-deoxy-D-ribose 5-phosphate(2-) + ADP + H+  (unknownCompartment2)
   Genes: 644042.15.peg.1934_org2 or 644042.15.peg.3024_org2

32. 2-dehydro-3-deoxy-D-gluconate-6-phosphate
   2-Dehydro-3-deoxy-D-gluconate 6-phosphate <-> Glyceraldehyde 3-phosphate + pyruvate  (unknownCompartment2)
   Genes: 644042.15.peg.586_org2

33. Transaldolase
   Glyceraldehyde 3-phosphate + Sedoheptulose 7-phosphate <-> D-Erythrose 4-phosphate + D-Fructose 6-phosphate  (unknownCompartment2)
   Genes: 644042.15.peg.2154_org2 or 644042.15.peg.2924_org2

34. Sedoheptulose 1,7-bisphosphate D-glyceraldehyde-3-phosphate-lyase
   Sedoheptulose 1,7-bisphosphate <-> Dihydroxyacetone phosphate + D-Erythrose 4-phosphate  (unknownCompartment2)
   Genes: 644042.15.peg.292_org2

35. Transketolase
   D-Erythrose 4-phosphate + D-xylulose 5-phosphate(2-) <-> D-Fructose 6-phosphate + Glyceraldehyde 3-phosphate  (unknownCompartment2)
   Genes: 644042.15.peg.2923_org2 or 644042.15.peg.910_org2

36. Transketolase
   alpha-D-Ribose 5-phosphate + D-xylulose 5-phosphate(2-) <-> Glyceraldehyde 3-phosphate + Sedoheptulose 7-phosphate  (unknownCompartment2)
   Genes: 644042.15.peg.2923_org2 or 644042.15.peg.910_org2

37. ATPSedoheptulose 7-phosphate 1-phosphotransferase
   ATP + Sedoheptulose 7-phosphate -> ADP + H+ + Sedoheptulose 1,7-bisphosphate  (unknownCompartment2)
   Genes: 644042.15.peg.1639_org2

38. beta-D-Glucose-6-phosphateNADP+ 1-oxoreductase
   beta-D-glucose 6-phosphate + NADP+ <-> 6-phospho-D-glucono-1,5-lactone + H+ + NADPH  (unknownCompartment2)
   Genes: 644042.15.peg.2219_org2

39. Glucose 6-Phosphate Dehydrogenase
   D-Glucose 6-phosphate + NADP+ <-> 6-phospho-D-glucono-1,5-lactone + H+ + NADPH  (unknownCompartment2)
   Genes: 644042.15.peg.2219_org2

40. 6-Phosphogluconolactonase
   6-phospho-D-glucono-1,5-lactone + H2O -> 6-Phospho-D-gluconate + H+  (unknownCompartment2)
   Genes: 644042.15.peg.1903_org2

41. Phosphogluconate Dehydrogenase
   6-Phospho-D-gluconate + NADP+ -> CO2 + NADPH + D-ribulose 5-phosphate(2-)  (unknownCompartment2)
   Genes: 644042.15.peg.1081_org2 or 644042.15.peg.1325_org2

42. Ribulose 5-Phosphate 3-Epimerase
   D-ribulose 5-phosphate(2-) <-> D-xylulose 5-phosphate(2-)  (unknownCompartment2)
   Genes: 644042.15.peg.1396_org2

43. D-Xylulose 5-phosphate D-glyceraldehyde-3-phosphate-lyase
   phosphate + D-xylulose 5-phosphate(2-) -> Acetyl phosphate + Glyceraldehyde 3-phosphate + H2O  (unknownCompartment2)
   Genes: 644042.15.peg.2201_org2 or 644042.15.peg.2935_org2

44. Ribose-5-Phosphate Isomerase
   alpha-D-Ribose 5-phosphate <-> D-ribulose 5-phosphate(2-)  (unknownCompartment2)
   Genes: 644042.15.peg.318_org2 or 644042.15.peg.547_org2

45. gluconokinase
   ATP + D-gluconate -> 6-Phospho-D-gluconate + ADP + H+  (unknownCompartment2)
   Genes: 644042.15.peg.1080_org2

46. beta-D-Glucose:NAD+ 1-oxoreductase
   beta D-glucose + NAD+ <-> Gluconolactone + H+ + NADH  (unknownCompartment2)
   Genes: 644042.15.peg.2511_org2

47. beta-D-Glucose:NADP+ 1-oxoreductase
   beta D-glucose + NADP+ <-> Gluconolactone + H+ + NADPH  (unknownCompartment2)
   Genes: 644042.15.peg.2511_org2

48. Ribokinase
   ATP + D-ribose -> ADP + H+ + alpha-D-Ribose 5-phosphate  (unknownCompartment2)
   Genes: 644042.15.peg.1934_org2 or 644042.15.peg.3024_org2

49. Phosphoribosylpyrophosphate Synthetase
   ATP + alpha-D-Ribose 5-phosphate <-> AMP + H+ + 5-Phospho-alpha-D-ribose 1-diphosphate  (unknownCompartment2)
   Genes: 644042.15.peg.1860_org2 or 644042.15.peg.401_org2

50. D-Ribulokinase
   ATP + D-ribulose -> ADP + H+ + D-ribulose 5-phosphate(2-)  (unknownCompartment2)
   Genes: 644042.15.peg.2940_org2

51. L-ribulokinase (L-ribulose)
   ATP + L-Ribulose -> ADP + H+ + L-Ribulose 5-phosphate  (unknownCompartment2)
   Genes: 644042.15.peg.2940_org2